A KEGG organism pathway
Organism: Trichophyton benhamiae (Eukaryotes > Fungi > Ascomycetes > Eurotiomycetes)
The steps and any description are KEGG's general ones. This genome's genes are matched to them by orthology.

## Reactions
  Nitrate => Nitrite. Nitrite + NADP+ + H2O <=> Nitrate + NADPH + H+ (R00796, EC 1.7.1.2, 1.7.1.3). Catalysed by nitrate reductase (NAD(P)H): ARB_00118, ARB_06695.

The pathway described above: Nitrogen cycle - Trichophyton benhamiae
KEGG pathway abe01310
Class: Pathway map
